One subsystem of iMR539_curated (GabYvonDurocher/etcGEMs), a genome-scale metabolic model of an organism or community that the file does not name: 10 reactions and 1 gene.

- H+ + CoA + ATP + fa3 => PPi + AMP + fa3coa in the cytosol. FACOAL150(ISO) (EC 6.2.1.3), encoded by MMP0566.
- H+ + CoA + ATP + fa6 => PPi + AMP + fa6coa in the cytosol. FACOAL160(ISO) (EC 6.2.1.3), encoded by MMP0566.
- H+ + CoA + ATP + fa11 => PPi + AMP + fa11coa in the cytosol. FACOAL170(ISO) (EC 6.2.1.3), encoded by MMP0566.
- H+ + CoA + ATP + ocdca => PPi + AMP + strcoa in the cytosol. fatty-acid--CoA ligase (octadecanoate) (EC 6.2.1.3), encoded by MMP0566.
- H+ + CoA + ATP + fa1 => PPi + AMP + fa1coa in the cytosol. FACOAL140(ISO) (EC 6.2.1.3), encoded by MMP0566.
- H+ + CoA + ATP + fa4 => PPi + AMP + fa4coa in the cytosol. FACOAL150(anteiso) (EC 6.2.1.3), encoded by MMP0566.
- H+ + CoA + ATP + fa12 => PPi + AMP + fa12coa in the cytosol. FACOAL170(anteiso) (EC 6.2.1.3), encoded by MMP0566.
- H+ + CoA + ATP + Myristic acid => PPi + AMP + Myristoyl-CoA in the cytosol. fatty-acid--CoA ligase (tetradecanoate) (EC 6.2.1.3), encoded by MMP0566.
- H+ + CoA + ATP + octadecenoate => PPi + AMP + Octadecenoyl-CoA in the cytosol. fatty-acid--CoA ligase (octadecenoate) (EC 6.2.1.3), encoded by MMP0566.
- H+ + CoA + ATP + hexadecenoate => PPi + AMP + Hexadecenoyl-CoA in the cytosol. fatty-acid--CoA ligase (hexadecenoate), peroxisomal (EC 6.2.1.3), encoded by MMP0566.

Subsystem: Unsaturated Fatty Acid Biosynthesis; Biotin Biosynthesis